# Degradation of aromatic compounds - Campylobacter cuniculorum
KEGG pathway ccun01220
Organism: Campylobacter cuniculorum (Prokaryotes > Bacteria > Campylobacterota > Campylobacter)
Projected from a reference pathway through KEGG orthologs, so not all of it need apply to this organism.
Class: Pathway map

## Reactions
  2-Hydroxymuconate <=> gamma-Oxalocrotonate (R03966, EC 5.3.2.6). Catalysed by 4-oxalocrotonate tautomerase: CCUN_1358, CCUN_1704.
  2-Hydroxy-5-methyl-cis,cis-muconate <=> 2-Oxo-5-methyl-cis-muconate (R05389, EC 5.3.2.6). Catalysed by 4-oxalocrotonate tautomerase: CCUN_1358, CCUN_1704.
  2-Carboxy-2,5-dihydro-5-oxofuran-2-acetate => 2-Oxo-2,3-dihydrofuran-5-acetate. 2-Carboxy-2,5-dihydro-5-oxofuran-2-acetate <=> 2-Oxo-2,3-dihydrofuran-5-acetate + CO2 (R03470, EC 4.1.1.44). Catalysed by 4-carboxymuconolactone decarboxylase: CCUN_1894.
  Phenol => 4-Hydroxybenzoate. 4-Hydroxybenzoate <=> Phenol + CO2 (R01238, EC 4.1.1.61). Catalysed by flavin prenyltransferase: ubiX (CCUN_0900).
